One subsystem of Path2Models BMID000000142482, a genome-scale metabolic model of Escherichia coli (strain UM146): 1 reaction.
The model assigns no subsystems; reactions are grouped by the KEGG pathway of their KEGG reaction, so a group may be only a fragment of its pathway. Arrows are two-way because the pipeline did not curate directions.

- L-ornithinium(1+) <-> D-ornithinium(1+) in the intracellular. ornithine racemase (EC 5.1.1.10, 5.1.1.12, 5.1.1.9), no gene assigned.

Subsystem: D-Arginine and D-ornithine metabolism